One subsystem of iEG158_mpn (mcpalumbo/fasttarget), a genome-scale metabolic model of Mycoplasmoides pneumoniae M129: 12 reactions and 6 genes.
The model file names no subsystems; reactions are grouped by the subsystem or pathway that their identifiers have in BiGG, VMH, KEGG or MetaCyc, so a group may be only a fragment of its pathway.

1. Glycerophosphodiester phosphodiesterase (Glycerophosphocholine), EC 3.1.4.2, 3.1.4.46
   Sn-Glycero-3-phosphocholine + H2O <-> Choline + Glycerol 3-phosphate + H+  (cytosol)
   Genes: MPN_RS02385

2. Choline kinase, EC 2.7.1.32
   ATP + Choline -> ADP + Choline phosphate C5H13NO4P + H+  (cytosol)
   Genes: MPN_RS03065

3. Choline phosphate cytididyltransferase, EC 2.7.7.15
   Choline phosphate C5H13NO4P + CTP + H+ -> CDPcholine C14H25N4O11P2 + Diphosphate  (cytosol)
   Genes: MPN_RS01880

4. Glycerol-3-phosphate oxidase, EC 1.1.3.21
   Glycerol 3-phosphate + O2 <-> Dihydroxyacetone phosphate + Hydrogen peroxide  (cytosol)
   Genes: MPN_RS00270

5. Phosphatidylglycerol synthase (n-C16:1), EC 2.7.8.5
   CDP-1,2-diacyl-sn-glycerol(16:1(9Z)/16:1(9Z)) + Glycerol 3-phosphate <-> CMP + H+ + Phosphatidylglycerophosphate (dihexadec-9-enoyl, n-C16:1)  (cytosol)
   Genes: MPN_RS01400

6. Phosphatidylglycerol phosphate phosphatase (n-C16:1), EC 3.1.3.27
   H2O + Phosphatidylglycerophosphate (dihexadec-9-enoyl, n-C16:1) <-> Phosphatidylglycerol(16:1(9Z)/16:1(3E)) + Phosphate  (cytosol)
   Genes: unknown gene

7. Phosphatidylglycerol synthase (n-C18:0), EC 2.7.8.5
   CDP-1,2-dioctadecanoylglycerol + Glycerol 3-phosphate <-> CMP + H+ + Phosphatidylglycerophosphate (dioctadecanoyl, n-C18:0)  (cytosol)
   Genes: MPN_RS01400

8. Phosphatidylglycerol phosphate phosphatase (n-C18:0), EC 3.1.3.27
   H2O + Phosphatidylglycerophosphate (dioctadecanoyl, n-C18:0) <-> Phosphatidylglycerol (dioctadecanoyl, n-C18:0) + Phosphate  (cytosol)
   Genes: unknown gene

9. Phosphatidylglycerol phosphate phosphatase (n-C16:0), EC 3.1.3.27
   H2O + Phosphatidylglycerophosphate (dihexadecanoyl, n-C16:0) <-> Phosphatidylglycerol (dihexadecanoyl, n-C16:0) + Phosphate  (cytosol)
   Genes: unknown gene

10. Phosphatidate phosphatase (n-C16:0), EC 3.1.3.4
   H2O + 1,2-dihexadecanoyl-sn-glycerol 3-phosphate <-> 1,2-Diacyl-sn-glycerol (dihexadecanoyl, n-C16:0) + Phosphate  (cytosol)
   Genes: MPN_RS03605

11. Phosphatidate phosphatase (n-C16:1)
   H2O + 1,2-dihexadec-9-enoyl-sn-glycerol 3-phosphate <-> 1,2-Diacyl-sn-glycerol (dihexadec-9-enoyl, n-C16:1) + Phosphate  (cytosol)
   Genes: MPN_RS03605

12. Phosphatidate phosphatase (n-C18:0)
   H2O + 1,2-dioctadecanoyl-sn-glycerol 3-phosphate <-> 1,2-Diacyl-sn-glycerol (dioctadecanoyl, n-C18:0) + Phosphate  (cytosol)
   Genes: MPN_RS03605

Subsystem: Glycerophospholipid metabolism